Path2Models BMID000000140287: Biosynthesis of type II polyketide backbone
Organism: Saccharomonospora viridis (strain ATCC 15386 / DSM 43017 / JCM 3036 / NBRC 12207 / P101)
4 reactions and 3 genes.
The model assigns no subsystems; reactions are grouped by the KEGG pathway of their KEGG reaction, so a group may be only a fragment of its pathway. Arrows are two-way because the pipeline did not curate directions.

- 8 CoA + 8 CO(2) + 3,5,7,9,11,13,15-Heptaoxo-hexadecanoyl-[acp] <=> 8 malonyl-CoA(5-) + holo-[acyl-carrier protein] in the intracellular. R09258 (EC 2.3.1.-), encoded by Svir_33710 or Svir_33700 or Svir_33690. KEGG R09258.
- 7 CoA + 7 CO(2) + 3,5,7,9,11,13,15-Heptaoxo-hexadecanoyl-[acp] <=> acetyl-CoA(4-) + 7 malonyl-CoA(5-) + holo-[acyl-carrier protein] in the intracellular. R06635 (EC 2.3.1.-), encoded by Svir_33710 or Svir_33700 or Svir_33690. KEGG R06635.
- 7 CoA + 7 CO(2) + 3,5,7,9,11,13,15-Heptaoxo-octadecanoyl-[acp] <=> butanoyl-CoA + 7 malonyl-CoA(5-) + holo-[acyl-carrier protein] in the intracellular. R06637 (EC 2.3.1.-), encoded by Svir_33710 or Svir_33700 or Svir_33690. KEGG R06637.
- 3,5,7,9,11,13,15-Heptaoxo-hexadecanoyl-[acp] <=> 7,9,12-Octaketide intermediate 1 in the intracellular. R09259, encoded by Svir_33710 or Svir_33700 or Svir_33690. KEGG R09259.